De Novo Triacylglycerol Biosynthesis TG(a-21:0/i-16:0/i-22:0) (SMP0110637, PW111680)

Organism: Bos taurus
Category: Metabolic

Description
A triglyceride (TG, triacylglycerol, TAG, or triacylglyceride) is an ester derived from glycerol and three fatty acids. Triglycerides are the main constituents of body fat in humans and other animals, as well as vegetable fat. They are also present in the blood to enable the bidirectional transference of adipose fat and blood glucose from the liver, and are a major component of human skin oils (Wikipedia). De novo biosynthesis of triglycerides is also known as the phosphatidic acid pathway, and it is mainly associated with the liver and adipose tissue. All membrane-localized enzymes are coloured dark green in the image. First, dihydroxyacetone phosphate (or glycerone phosphate) from glycolysis is used by the cytosolic enzyme glycerol-3-phosphate dehydrogenase [NAD(+)] to synthesize sn-glycerol 3-phosphate. Second, the mitochondrial outer membrane enzyme glycerol-3-phosphate acyltransferase esterifies an acyl-group to the sn-1 position of sn-glycerol 3-phosphate to form 1-acyl-sn-glycerol 3-phosphate (lysophosphatidic acid or LPA). The next three steps are localized to the endoplasmic reticulum membrane. The enzyme 1-acyl-sn-glycerol-3-phosphate acyltransferase converts LPA into phosphatidic acid (1,2-diacyl-sn-glycerol 3-phosphate) by esterifying an acyl-group to the sn-2 position of the glycerol backbone. Next, magnesium-dependent phosphatidate phosphatase catalyzes the conversion of phosphatidic acid into diacylglycerol. Last, the enzyme diacylglycerol O-acyltransferase synthesizes triacylglycerol from diacylglycerol and a fatty acyl-CoA.

Proteins
Glycerol-3-phosphate dehydrogenase [NAD(+)], cytoplasmic (GPD1, Q5EA88); Dihydroxyacetone phosphate acyltransferase (GNPAT, A4IF87); Lipin 1 (LPIN1, E1BPE8); Diacylglycerol O-acyltransferase 1 (DGAT1, Q8MK44); 1-acyl-sn-glycerol-3-phosphate acyltransferase alpha (AGPAT1, Q95JH2)

Metabolites
Anteisoheneicosanoyl-CoA; Coenzyme A; DG(a-21:0/i-16:0/0:0); Dihydroxyacetone phosphate; Glycerol 3-phosphate; Hydrogen Ion; Isodocosanoyl-CoA; Isohexadecanoyl-CoA; LPA(a-21:0/0:0); NAD; NADH; PA(a-21:0/i-16:0); Phosphate; TG(a-21:0/i-16:0/i-22:0); Water

Steps
1. NADH + Dihydroxyacetone phosphate + Hydrogen Ion => NAD + Glycerol 3-phosphate; catalysed by Glycerol-3-phosphate dehydrogenase [NAD(+)], cytoplasmic (GPD1)
2. Anteisoheneicosanoyl-CoA + Glycerol 3-phosphate => Coenzyme A + LPA(a-21:0/0:0); catalysed by Dihydroxyacetone phosphate acyltransferase (GNPAT)
3. Transport: LPA(a-21:0/0:0) [Mitochondrial Outer Membrane] => LPA(a-21:0/0:0) [Endoplasmic Reticulum Membrane]
4. Isohexadecanoyl-CoA + LPA(a-21:0/0:0) => Coenzyme A + PA(a-21:0/i-16:0); catalysed by 1-acyl-sn-glycerol-3-phosphate acyltransferase alpha (AGPAT1)
5. Water + PA(a-21:0/i-16:0) => DG(a-21:0/i-16:0/0:0) + Phosphate; catalysed by Lipin 1 (LPIN1)
6. Isodocosanoyl-CoA + DG(a-21:0/i-16:0/0:0) => Coenzyme A + TG(a-21:0/i-16:0/i-22:0); catalysed by Diacylglycerol O-acyltransferase 1 (DGAT1)

Linked pathways
Glycolysis via Dihydroxyacetone phosphate